One subsystem of (iAF692.split)-(conset1)-(minset1)-(8.0) (SystemsBioinformatics/cbmpy), a genome-scale metabolic model of an organism or community that the file does not name: 5 reactions and 8 genes.
The model file names no subsystems; reactions are grouped by the subsystem or pathway that their identifiers have in BiGG, VMH, KEGG or MetaCyc, so a group may be only a fragment of its pathway.

- 3-Phospho-D-glycerate + NAD+ => 3-Phosphohydroxypyruvate + H+ + NADH in the cytosol. Phosphoglycerate dehydrogenase (EC 1.1.1.95), encoded by Mbar_A1431.
- 3-Phosphohydroxypyruvate + L-Glutamate => 2-Oxoglutarate + O-Phospho-L-serine in the cytosol. Phosphoserine transaminase (EC 2.6.1.52), encoded by Mbar_A1294.
- (S)-2-Hydroxyglutarate + NAD+ <=> 2-Oxoglutarate + H+ + NADH in the cytosol. (S)-alpha-hydroxyglutarate dehydrogenase (EC 1.1.1.272, 1.1.1.399, 1.1.1.), encoded by Mbar_A0309.
- H2O + O-Phospho-L-serine => Phosphate + L-Serine in the cytosol. Phosphoserine phosphatase (L-serine) (EC 3.1.3.3), encoded by Mbar_A1590 or Mbar_A3182 or Mbar_A1094 or Mbar_A1093.
- L-Serine + 5,6,7,8-Tetrahydrofolate => Glycine + H2O + 5,10-Methylenetetrahydrofolate in the cytosol. Glycine hydroxymethyltransferase, reversible (EC 2.1.2.1), encoded by Mbar_A2316.

Genes: Mbar_A1294, Mbar_A1431, Mbar_A2316, Mbar_A0309, Mbar_A1590, Mbar_A3182, Mbar_A1094, Mbar_A1093

Subsystem: Glycine and Serine Metabolism